Exchange and demand reactions in Nitratidesulfovibrio vulgaris DP4
Subsystem of Desulfovibrio_1 (cgj-tang/MAMBO_MCMC_run), a genome-scale metabolic model of Nitratidesulfovibrio vulgaris DP4. It holds 93 reactions.

Boundary reactions, extracellular_0, both ways: H+; Fumarate; Nitrite; Urea; Succinate; Pb; L-alanylglycine; ala-L-Thr-L; PPi; ala-L-glu-L; Salicin; Cd2+; Cbl; GLUM; D-Fructose; Glycerol-3-phosphate; H2O; Cu2+; L-Leucine; D-Mannitol; Cys-Gly; NH3; Fe2+; Maltose; Glycerol; Gly-Met; Phosphate; Zn2+; Palmitate; ala-L-asp-L; Sucrose; Dulcose; Gly-Phe; Spermidine; PAN; Na+; N-Acetyl-D-glucosamine; Butyro-betaine; Gly-Cys; Ursin; Putrescine; Gly-Gln; Sorbitol; Vitamin B12r; L-Aspartate; Mg; K+; D-Mannose; L-Lactate; L-Glutamate; BET; L-Tryptophan; Gly-Tyr; fe3; Myristic acid; Co2+; ARSENOBETAINE; Cl-; Hg2+; Ala-Leu; gly-asp-L; D-Glucose; Nitrate; TRHL; HYXN; crotonobetaine; gly-pro-L; Sulfate; Glycolate; Gly-Leu; L-Isoleucine; BIOT; O2; Vitamin B12; gly-glu-L; Ala-Gln; Uracil; L-Glutamine; met-L-ala-L; L-Valine; gly-asn-L; ocdca; Ala-His; L-Lysine; CO2; Heme; Folate; Thiamine phosphate; Ca2+; Menaquinone 7; Mn2+.
Boundary reactions, cytosol_0, both ways: glycogen(n-1); Biomass.